Lactobacillus reuteri strain KLR2003 (Tjmoutinho/Lactobacillus): Galactose metabolism
Organism: Limosilactobacillus reuteri
15 reactions and 11 genes.
The model file names no subsystems; reactions are grouped by the subsystem or pathway that their identifiers have in BiGG, VMH, KEGG or MetaCyc, so a group may be only a fragment of its pathway.

- UDP-glucose <=> UDP-galactose in the cytosol. UDPglucose 4-epimerase (EC 5.1.3.2), encoded by 1598_._297_._peg_._747.
- UDP-galactose <=> UDP-D-galacto-1,4-furanose in the cytosol. UDP-D-galactopyranose furanomutase (EC 5.4.99.9), encoded by 1598_._297_._peg_._1468 or 1598_._297_._peg_._1544.
- UTP + D-Galactose 1-phosphate <=> PPi + UDP-galactose in the cytosol. UTP:alpha-D-galactose-1-phosphate uridylyltransferase (EC 2.7.7.10), encoded by 1598_._297_._peg_._684.
- 6-Phospho-D-galactose <=> D-Tagatose 6-phosphate in the cytosol. D-Galactose 6-phosphate ketol-isomerase (EC 5.3.1.26), encoded by 1598_._297_._peg_._1063.
- UTP + D-Tagatose 6-phosphate <=> UDP + H+ + D-Tagatose 1,6-biphosphate in the cytosol. UTP:D-Tagatose 6-phosphate 1-phosphotransferase (EC 2.7.1.11), encoded by 1598_._297_._peg_._602 or 1598_._297_._peg_._878.
- CTP + D-Tagatose 6-phosphate <=> H+ + CDP + D-Tagatose 1,6-biphosphate in the cytosol. CTP:D-Tagatose 6-phosphate 1-phosphotransferase (EC 2.7.1.11), encoded by 1598_._297_._peg_._602 or 1598_._297_._peg_._878.
- ATP + D-Tagatose 6-phosphate <=> ADP + H+ + D-Tagatose 1,6-biphosphate in the cytosol. ATP:D-tagatose-6-phosphate 1-phosphotransferase (EC 2.7.1.11, 2.7.1.144, 2.7.1.56), encoded by (1598_._297_._peg_._602 or 1598_._297_._peg_._878) or 1598_._297_._peg_._685.
- ITP + D-Tagatose 6-phosphate <=> H+ + IDP + D-Tagatose 1,6-biphosphate in the cytosol. ITP:D-Tagatose 6-phosphate 1-phosphotransferase (EC 2.7.1.11), encoded by 1598_._297_._peg_._602 or 1598_._297_._peg_._878.
- H2O + Stachyose => Galactose + Melitose in the cytosol. a-galactosidase (stachyose) (EC 3.2.1.22), encoded by 1598_._297_._peg_._715.
- H2O + Melibiose <=> D-Glucose + Galactose in the cytosol. melibiose galactohydrolase (EC 3.2.1.22), encoded by 1598_._297_._peg_._715.
- ATP + Galactose <=> ADP + H+ + D-Galactose 1-phosphate in the cytosol. ATP:D-galactose 1-phosphotransferase (EC 2.7.1.6), encoded by 1598_._297_._peg_._685.
- H2O + Melitose => Sucrose + Galactose in the cytosol. Raffinose galactohydrolase (EC 3.2.1.22), encoded by 1598_._297_._peg_._715.
- H2O + Sucrose => D-Glucose + D-Fructose in the cytosol. sucrose glucohydrolase (EC 3.2.1.10, 3.2.1.20, 3.2.1.48), encoded by 1598_._297_._peg_._1295.
- 2-Dehydro-3-deoxy-D-galactonate 6-phosphate <=> Pyruvate + Glyceraldehyde3-phosphate in the cytosol. 2-dehydro-3-deoxy-D-galactonate-6-phosphate D-glyceraldehyde-3-phosphate-lyase (pyruvate-forming) (EC 4.1.2.21, 4.1.2.55), encoded by 1598_._297_._peg_._541.
- H2O + Manninotriose => Galactose + Melibiose in the cytosol. rxn03838 (EC 3.2.1.22), encoded by 1598_._297_._peg_._715.